A KEGG organism pathway
Organism: Paraperibacillus esterisolvens (Prokaryotes > Bacteria > Bacilli > Paraperibacillus)
Derived from the reference map by orthology, which does not show that the pathway is active here.
Only part of this genome's gene assignments is listed here.

## Reaction sequence 1 (genes listed for only part of it)
Step 1: Cob(II)yrinate a,c diamide => Adenosyl cobyrinate a,c diamide. 2 ATP + 2 Cob(II)yrinate a,c diamide + [Reduced NADPH---hemoprotein reductase] <=> 2 Triphosphate + 2 Adenosyl cobyrinate a,c diamide + [Oxidized NADPH---hemoprotein reductase] (R12184, EC 2.5.1.17). Catalysed by cob(I)alamin adenosyltransferase: cobO (V1501_17340).
Step 2: Adenosyl cobyrinate a,c diamide => Adenosyl cobyrinate hexaamide. Adenosyl cobyrinate a,c diamide + 4 L-Glutamine + 4 ATP + 4 H2O <=> Adenosyl cobyrinate hexaamide + 4 L-Glutamate + 4 Orthophosphate + 4 ADP (R05225, EC 6.3.5.10). Catalysed by adenosylcobyric acid synthase: V1501_09865.
Step 3: Adenosyl cobyrinate hexaamide => Adenosyl cobinamide. ATP + Adenosyl cobyrinate hexaamide + (R)-1-Aminopropan-2-ol <=> ADP + Orthophosphate + Adenosyl cobinamide (R07302, EC 6.3.1.10). Catalysed by adenosylcobinamide-phosphate synthase: cbiB (V1501_09880).
Step 4: Adenosyl cobinamide => Adenosyl cobinamide phosphate. Reaction R05221 or R06558.
- Alternative to steps 3-4: Adenosyl cobyrinate hexaamide => Adenosyl cobinamide phosphate. Adenosyl cobyrinate hexaamide + D-1-Aminopropan-2-ol O-phosphate + ATP <=> Adenosyl cobinamide phosphate + ADP + Orthophosphate (R06529, EC 6.3.1.10). Catalysed by adenosylcobinamide-phosphate synthase: cbiB.
Step 5: Adenosyl cobinamide phosphate => Adenosine-GDP-cobinamide. Reaction R05222.
Step 6: New starting compound: Dimethylbenzimidazole => N1-(5-Phospho-alpha-D-ribosyl)-5,6-dimethylbenzimidazole. Nicotinate D-ribonucleotide + Dimethylbenzimidazole <=> Nicotinate + N1-(5-Phospho-alpha-D-ribosyl)-5,6-dimethylbenzimidazole + H+ (R04148, EC 2.4.2.21). Catalysed by nicotinate-nucleotide--dimethylbenzimidazole phosphoribosyltransferase: cobT (V1501_17335).
Step 7: N1-(5-Phospho-alpha-D-ribosyl)-5,6-dimethylbenzimidazole => alpha-Ribazole. Reaction R04594.
Step 8: Adenosine-GDP-cobinamide + alpha-Ribazole => Cobamide coenzyme. Cobamide coenzyme + GMP <=> Adenosine-GDP-cobinamide + alpha-Ribazole (R05223, EC 2.7.8.26). Catalysed by adenosylcobinamide-GDP ribazoletransferase: cobS (V1501_17310).

## Reaction sequence 2
Step 1: UMP <=> UDP. ATP + UMP <=> ADP + UDP (R00158, EC 2.7.4.22). Catalysed by uridylate kinase: pyrH (V1501_07530).
Step 2: UDP <=> UTP. ATP + UDP <=> ADP + UTP (R00156, EC 2.7.4.6). Catalysed by nucleoside-diphosphate kinase: ndk (V1501_07845), ndk (V1501_13750).
Step 3: UTP => CTP. ATP + UTP + Ammonia <=> ADP + Orthophosphate + CTP (R00571, EC 6.3.4.2). Catalysed by CTP synthase: V1501_20510. Alternatively: ATP + UTP + L-Glutamine + H2O <=> ADP + Orthophosphate + CTP + L-Glutamate (R00573, EC 6.3.4.2). Catalysed by CTP synthase: V1501_20510.
Step 4: CTP <=> CDP. ATP + CDP <=> ADP + CTP (R00570, EC 2.7.4.6). Catalysed by nucleoside-diphosphate kinase: ndk.

## Reaction sequence 3
Step 1: L-Aspartate => Iminoaspartate. L-Aspartate + Oxygen <=> Iminoaspartate + Hydrogen peroxide (R00481, EC 1.4.3.16). Catalysed by L-aspartate oxidase: nadB (V1501_15485).
Step 2: Iminoaspartate => Quinolinate. Quinolinate + 2 H2O + Orthophosphate <=> Iminoaspartate + Glycerone phosphate (R04292, EC 2.5.1.72). Catalysed by quinolinate synthase: nadA (V1501_15475).
Step 3: Quinolinate => Nicotinate D-ribonucleotide. Nicotinate D-ribonucleotide + Diphosphate + CO2 <=> Quinolinate + 5-Phospho-alpha-D-ribose 1-diphosphate (R03348, EC 2.4.2.19). Catalysed by nicotinate-nucleotide pyrophosphorylase (carboxylating): nadC (V1501_15480).
Step 4: Nicotinate D-ribonucleotide => Deamino-NAD+. ATP + Nicotinate D-ribonucleotide <=> Diphosphate + Deamino-NAD+ (R03005, EC 2.7.7.18). Catalysed by nicotinate-nucleotide adenylyltransferase: V1501_15155.
Step 5: Deamino-NAD+ => NAD+. ATP + Deamino-NAD+ + Ammonia <=> AMP + Diphosphate + NAD+ (R00189, EC 6.3.1.5). Catalysed by NAD+ synthase: nadE (V1501_12545).

## Reaction sequence 4 (genes listed for only part of it)
Step 1: L-Valine <=> 3-Methyl-2-oxobutanoic acid. Reaction R01214.
Step 2: 3-Methyl-2-oxobutanoic acid => 2-Dehydropantoate. 5,10-Methylenetetrahydrofolate + 3-Methyl-2-oxobutanoic acid + H2O <=> Tetrahydrofolate + 2-Dehydropantoate (R01226, EC 2.1.2.11). Catalysed by 3-methyl-2-oxobutanoate hydroxymethyltransferase: panB (V1501_13620).
Step 3: 2-Dehydropantoate => (R)-Pantoate. Reaction R02472.
Step 4: New starting compound: L-Aspartate => beta-Alanine. L-Aspartate <=> beta-Alanine + CO2 (R00489, EC 4.1.1.11). Catalysed by aspartate 1-decarboxylase: panD (V1501_13610).
Step 5: (R)-Pantoate + beta-Alanine => Pantothenate. ATP + (R)-Pantoate + beta-Alanine <=> AMP + Diphosphate + Pantothenate (R02473, EC 6.3.2.1). Catalysed by pantoate--beta-alanine ligase: panC (V1501_13615).

## Reaction sequence 5 (genes listed for only part of it)
Step 1: Pantothenate => D-4'-Phosphopantothenate. ATP + Pantothenate <=> ADP + D-4'-Phosphopantothenate (R03018, EC 2.7.1.33). Catalysed by type II pantothenate kinase: coaW (V1501_10135).
Step 2: D-4'-Phosphopantothenate => (R)-4'-Phosphopantothenoyl-L-cysteine. Reaction R04230 or R04231.
Step 3: (R)-4'-Phosphopantothenoyl-L-cysteine => Pantetheine 4'-phosphate. Reaction R03269.
Step 4: Pantetheine 4'-phosphate => Dephospho-CoA. ATP + Pantetheine 4'-phosphate <=> Diphosphate + Dephospho-CoA (R03035, EC 2.7.7.3). Catalysed by pantetheine-phosphate adenylyltransferase: coaD (V1501_06785).
Step 5: Dephospho-CoA => CoA. ATP + Dephospho-CoA <=> ADP + CoA (R00130, EC 2.7.1.24). Catalysed by dephospho-CoA kinase: coaE (V1501_16270).

## Reaction sequence 6 (genes listed for only part of it)
Step 1: IMP => N6-(1,2-Dicarboxyethyl)-AMP. Reaction R01135.
Step 2: N6-(1,2-Dicarboxyethyl)-AMP => AMP. N6-(1,2-Dicarboxyethyl)-AMP <=> Fumarate + AMP (R01083, EC 4.3.2.2). Catalysed by adenylosuccinate lyase: purB (V1501_02025).
Step 3: AMP => ADP. Reaction R00127 or R00333.
Step 4: ADP => ATP. ATP + NDP <=> ADP + Nucleoside triphosphate (R00331, EC 2.7.4.6). Catalysed by nucleoside-diphosphate kinase: ndk.

## Reaction sequence 7 (genes listed for only part of it)
Step 1: L-Glutamate => L-Glutamyl-tRNA(Glu). tRNA(Glu) + L-Glutamate + ATP <=> L-Glutamyl-tRNA(Glu) + Diphosphate + AMP (R05578, EC 6.1.1.24). Catalysed by nondiscriminating glutamyl-tRNA synthetase: gltX (V1501_00555).
Step 2: L-Glutamyl-tRNA(Glu) => (S)-4-Amino-5-oxopentanoate. L-Glutamyl-tRNA(Glu) + NADPH + H+ <=> (S)-4-Amino-5-oxopentanoate + tRNA(Glu) + NADP+ (R04109, EC 1.2.1.70). Catalysed by glutamyl-tRNA reductase: hemA (V1501_15770).
Step 3: (S)-4-Amino-5-oxopentanoate => 5-Aminolevulinate. Reaction R02272.
Step 4: 5-Aminolevulinate => Porphobilinogen. 2 5-Aminolevulinate <=> Porphobilinogen + 2 H2O (R00036, EC 4.2.1.24). Catalysed by porphobilinogen synthase: hemB (V1501_15750).
Step 5: Porphobilinogen => Hydroxymethylbilane. 4 Porphobilinogen + H2O <=> Hydroxymethylbilane + 4 Ammonia (R00084, EC 2.5.1.61). Catalysed by hydroxymethylbilane synthase: hemC (V1501_15760).
Step 6: Hydroxymethylbilane => Uroporphyrinogen III. Reaction R03165.
Step 7: Uroporphyrinogen III => Coproporphyrinogen III. Uroporphyrinogen III <=> Coproporphyrinogen III + 4 CO2 (R03197, EC 4.1.1.37). Catalysed by uroporphyrinogen decarboxylase: hemE (V1501_05090).
Step 8: Coproporphyrinogen III => Protoporphyrinogen IX. Reaction R03220 or R06895.
Step 9: Protoporphyrinogen IX => Protoporphyrin. Protoporphyrinogen IX + 3 Oxygen <=> Protoporphyrin + 3 Hydrogen peroxide (R03222, EC 1.3.3.4). Catalysed by protoporphyrinogen/coproporphyrinogen III oxidase: hemY (V1501_05100).
Step 10: Protoporphyrin => Heme. Protoporphyrin + Fe2+ <=> Heme + 2 H+ (R00310, EC 4.98.1.1). Catalysed by protoporphyrin/coproporphyrin ferrochelatase: hemH (V1501_05095).

## Reaction sequence 8 (genes listed for only part of it)
Step 1: L-Glutamyl-tRNA(Glu) => (S)-4-Amino-5-oxopentanoate. Reaction R04109 (hemA), as in step 2 of reaction sequence 7.
Step 2: (S)-4-Amino-5-oxopentanoate => 5-Aminolevulinate. Reaction R02272.
Step 3: 5-Aminolevulinate => Porphobilinogen. Reaction R00036 (hemB), as in step 4 of reaction sequence 7.
Step 4: Porphobilinogen => Hydroxymethylbilane. Reaction R00084 (hemC), as in step 5 of reaction sequence 7.
Step 5: Hydroxymethylbilane => Uroporphyrinogen III. Reaction R03165.
Step 6: Uroporphyrinogen III => Coproporphyrinogen III. Reaction R03197 (hemE), as in step 7 of reaction sequence 7.
Step 7: Coproporphyrinogen III => Coproporphyrin III. Coproporphyrinogen III + 3 Oxygen <=> Coproporphyrin III + 3 Hydrogen peroxide (R04178, EC 1.3.3.15). Catalysed by protoporphyrinogen/coproporphyrinogen III oxidase: hemY.
Step 8: Coproporphyrin III => Fe-coproporphyrin III. Fe-coproporphyrin III + 2 H+ <=> Coproporphyrin III + Fe2+ (R11329, EC 4.99.1.9). Catalysed by protoporphyrin/coproporphyrin ferrochelatase: hemH.
Step 9: Fe-coproporphyrin III => Heme. Reaction R11522.

## Reaction sequence 9 (genes listed for only part of it)
Step 1: L-Glutamine => Carbamoyl phosphate. Reaction R00575.
Step 2: Carbamoyl phosphate => N-Carbamoyl-L-aspartate. Carbamoyl phosphate + L-Aspartate <=> Orthophosphate + N-Carbamoyl-L-aspartate (R01397, EC 2.1.3.2). Catalysed by aspartate carbamoyltransferase catalytic subunit: pyrB (V1501_11530).
Step 3: N-Carbamoyl-L-aspartate => (S)-Dihydroorotate. (S)-Dihydroorotate + H2O <=> N-Carbamoyl-L-aspartate (R01993, EC 3.5.2.3). Catalysed by dihydroorotase: V1501_07010.
Step 4: (S)-Dihydroorotate => Orotate. (S)-Dihydroorotate + NAD+ <=> Orotate + H+ + NADH (R01869, EC 1.3.1.14). Catalysed by dihydroorotate dehydrogenase (NAD+) catalytic subunit: V1501_07030.
Step 5: Orotate + 5-Phospho-alpha-D-ribose 1-diphosphate => Orotidine 5'-phosphate. Orotidine 5'-phosphate + Diphosphate <=> Orotate + 5-Phospho-alpha-D-ribose 1-diphosphate (R01870, EC 2.4.2.10). Catalysed by orotate phosphoribosyltransferase: pyrE (V1501_07040).
Step 6: Orotidine 5'-phosphate => UMP. Orotidine 5'-phosphate <=> UMP + CO2 (R00965, EC 4.1.1.23). Catalysed by orotidine-5'-phosphate decarboxylase: pyrF (V1501_07035).

## Reaction sequence 10 (genes listed for only part of it)
Step 1: L-Tryptophan => L-Formylkynurenine. Reaction R00678.
Step 2: L-Formylkynurenine => L-Kynurenine. L-Formylkynurenine + H2O <=> Formate + L-Kynurenine (R01959, EC 3.5.1.9). Catalysed by arylformamidase: kynB (V1501_10830).
Step 3: L-Kynurenine => 3-Hydroxy-L-kynurenine. Reaction R01960.
Step 4: 3-Hydroxy-L-kynurenine => 3-Hydroxyanthranilate. 3-Hydroxy-L-kynurenine + H2O <=> 3-Hydroxyanthranilate + L-Alanine (R02668, EC 3.7.1.3). Catalysed by kynureninase: kynU (V1501_10790).
Step 5: 3-Hydroxyanthranilate => 2-Amino-3-carboxymuconate semialdehyde. Reaction R02665.
Step 6: 2-Amino-3-carboxymuconate semialdehyde => Quinolinate. Quinolinate + H2O <=> 2-Amino-3-carboxymuconate semialdehyde (R04293). Non-enzymatic.
Step 7: Quinolinate => Nicotinate D-ribonucleotide. Reaction R03348 (nadC), as in step 3 of reaction sequence 3.
Step 8: Nicotinate D-ribonucleotide => Deamino-NAD+. Reaction R03005 (V1501_15155), as in step 4 of reaction sequence 3.
Step 9: Deamino-NAD+ => NAD+. Reaction R00189 (nadE), as in step 5 of reaction sequence 3.

## Reaction sequence 11 (genes listed for only part of it)
Step 1: Tetrahydrofolate => 5,10-Methylenetetrahydrofolate. 5,10-Methylenetetrahydrofolate + Glycine + H2O <=> Tetrahydrofolate + L-Serine (R00945, EC 2.1.2.1). Catalysed by glycine hydroxymethyltransferase: glyA (V1501_20405).
Step 2: 5,10-Methylenetetrahydrofolate <=> 5,10-Methenyltetrahydrofolate. 5,10-Methylenetetrahydrofolate + NADP+ <=> 5,10-Methenyltetrahydrofolate + NADPH (R01220, EC 1.5.1.5). Catalysed by methylenetetrahydrofolate dehydrogenase (NADP+) / methenyltetrahydrofolate cyclohydrolase: folD (V1501_14500).
Step 3: 5,10-Methenyltetrahydrofolate <=> 10-Formyltetrahydrofolate. 5,10-Methenyltetrahydrofolate + H2O <=> 10-Formyltetrahydrofolate + H+ (R01655, EC 3.5.4.9). Catalysed by methylenetetrahydrofolate dehydrogenase (NADP+) / methenyltetrahydrofolate cyclohydrolase: folD.
Step 4: 10-Formyltetrahydrofolate => Tetrahydrofolate. Reaction R00943.

## Reaction sequence 12 (genes listed for only part of it)
Step 1: Octanoyl-[acp] => [Lipoyl-carrier protein E2]-N6-octanoyl-L-lysine. Reaction R12427.
Step 2: [Lipoyl-carrier protein E2]-N6-octanoyl-L-lysine => Enzyme N6-(dihydrolipoyl)lysine. [Lipoyl-carrier protein E2]-N6-octanoyl-L-lysine + [Fe-S] cluster scaffold protein carrying a [4Fe-4S]2+ cluster + 2 S-Adenosyl-L-methionine + 2 Reduced [2Fe-2S] ferredoxin + 8 H+ <=> Enzyme N6-(dihydrolipoyl)lysine + [Fe-S] cluster scaffold protein + 2 Hydrogen sulfide + 4 Fe2+ + 2 L-Methionine + 2 5'-Deoxyadenosine + 2 Oxidized [2Fe-2S] ferredoxin (R12423, EC 2.8.1.8). Catalysed by lipoyl synthase: lipA (V1501_20710).
Step 3: From the substrate of step 1: Octanoyl-[acp] => [Glycine cleavage system H]-N6-octanoyl-L-lysine. Reaction R12428.
Step 4: [Glycine cleavage system H]-N6-octanoyl-L-lysine => Dihydrolipoylprotein. [Glycine cleavage system H]-N6-octanoyl-L-lysine + [Fe-S] cluster scaffold protein carrying a [4Fe-4S]2+ cluster + 2 S-Adenosyl-L-methionine + 2 Reduced [2Fe-2S] ferredoxin + 8 H+ <=> Dihydrolipoylprotein + [Fe-S] cluster scaffold protein + 2 Hydrogen sulfide + 4 Fe2+ + 2 L-Methionine + 2 5'-Deoxyadenosine + 2 Oxidized [2Fe-2S] ferredoxin (R12424, EC 2.8.1.8). Catalysed by lipoyl synthase: lipA.

## Further reactions
- Uroporphyrinogen III => Precorrin 2. 2 S-Adenosyl-L-methionine + Uroporphyrinogen III <=> 2 S-Adenosyl-L-homocysteine + Precorrin 2 (R03194, EC 2.1.1.107). Catalysed by uroporphyrin-III C-methyltransferase: cobA (V1501_03975).
- Isochorismate => 2-Succinyl-5-enolpyruvyl-6-hydroxy-3-cyclohexene-1-carboxylate. Isochorismate + 2-Oxoglutarate <=> 2-Succinyl-5-enolpyruvyl-6-hydroxy-3-cyclohexene-1-carboxylate + CO2 (R08165, EC 2.2.1.9). Catalysed by 2-succinyl-5-enolpyruvyl-6-hydroxy-3-cyclohexene-1-carboxylate synthase: menD (V1501_17015).
- 2-Succinyl-5-enolpyruvyl-6-hydroxy-3-cyclohexene-1-carboxylate => (1R,6R)-6-Hydroxy-2-succinylcyclohexa-2,4-diene-1-carboxylate. 2-Succinyl-5-enolpyruvyl-6-hydroxy-3-cyclohexene-1-carboxylate <=> (1R,6R)-6-Hydroxy-2-succinylcyclohexa-2,4-diene-1-carboxylate + Pyruvate (R08166, EC 4.2.99.20). Catalysed by 2-succinyl-6-hydroxy-2,4-cyclohexadiene-1-carboxylate synthase: menH (V1501_17010).
- (1R,6R)-6-Hydroxy-2-succinylcyclohexa-2,4-diene-1-carboxylate => 2-Succinylbenzoate. 2-Succinylbenzoate + H2O <=> (1R,6R)-6-Hydroxy-2-succinylcyclohexa-2,4-diene-1-carboxylate (R04031, EC 4.2.1.113). Catalysed by o-succinylbenzoate synthase: menC (V1501_03395), menC (V1501_16995).
- 2-Succinylbenzoyl-CoA => 1,4-Dihydroxy-2-naphthoyl-CoA. 2-Succinylbenzoyl-CoA <=> 1,4-Dihydroxy-2-naphthoyl-CoA + H2O (R07263, EC 4.1.3.36). Catalysed by naphthoate synthase: menB (V1501_17005).
- Malonyl-[acp] methyl ester => 3-Ketoglutaryl-[acp] methyl ester. Malonyl-[acp] methyl ester + Malonyl-[acyl-carrier protein] <=> 3-Ketoglutaryl-[acp] methyl ester + CO2 + Acyl-carrier protein (R10115, EC 2.3.1.179). Catalysed by 3-oxoacyl-[acyl-carrier-protein] synthase II: fabF (V1501_05425).
- Enoylglutaryl-[acp] methyl ester => Glutaryl-[acp] methyl ester. Enoylglutaryl-[acp] methyl ester + NADPH + H+ <=> Glutaryl-[acp] methyl ester + NADP+ (R10118, EC 1.3.1.10). Catalysed by enoyl-[acyl-carrier protein] reductase I: fabI (V1501_05555).
- Glutaryl-[acp] methyl ester => 3-Ketopimeloyl-[acp] methyl ester. Glutaryl-[acp] methyl ester + Malonyl-[acyl-carrier protein] <=> 3-Ketopimeloyl-[acp] methyl ester + CO2 + Acyl-carrier protein (R10119, EC 2.3.1.179). Catalysed by 3-oxoacyl-[acyl-carrier-protein] synthase II: fabF.
- Enoylpimeloyl-[acp] methyl ester => Pimeloyl-[acyl-carrier protein] methyl ester. Enoylpimeloyl-[acp] methyl ester + NADPH + H+ <=> Pimeloyl-[acyl-carrier protein] methyl ester + NADP+ (R10122, EC 1.3.1.10). Catalysed by enoyl-[acyl-carrier protein] reductase I: fabI.
- GTP => 2,5-Diamino-6-(5-phospho-D-ribosylamino)pyrimidin-4(3H)-one. GTP + 4 H2O <=> Formate + 2,5-Diamino-6-(5-phospho-D-ribosylamino)pyrimidin-4(3H)-one + 2 Orthophosphate (R00425, EC 3.5.4.25). Catalysed by GTP cyclohydrolase II: V1501_11895.
- 2,5-Diamino-6-(5-phospho-D-ribosylamino)pyrimidin-4(3H)-one => 5-Amino-6-(5'-phosphoribosylamino)uracil. 2,5-Diamino-6-(5-phospho-D-ribosylamino)pyrimidin-4(3H)-one + H2O <=> 5-Amino-6-(5'-phosphoribosylamino)uracil + Ammonia (R03459, EC 3.5.4.26). Catalysed by diaminohydroxyphosphoribosylaminopyrimidine deaminase / 5-amino-6-(5-phosphoribosylamino)uracil reductase: ribD (V1501_11890).
- 5-Amino-6-(5'-phosphoribosylamino)uracil => 5-Amino-6-(5'-phospho-D-ribitylamino)uracil. 5-Amino-6-(5'-phospho-D-ribitylamino)uracil + NADP+ <=> 5-Amino-6-(5'-phosphoribosylamino)uracil + NADPH + H+ (R03458, EC 1.1.1.193). Catalysed by diaminohydroxyphosphoribosylaminopyrimidine deaminase / 5-amino-6-(5-phosphoribosylamino)uracil reductase: ribD.
- 5-Amino-6-(1-D-ribitylamino)uracil + L-3,4-Dihydroxybutan-2-one 4-phosphate => 6,7-Dimethyl-8-(D-ribityl)lumazine. 5-Amino-6-(1-D-ribitylamino)uracil + L-3,4-Dihydroxybutan-2-one 4-phosphate <=> 6,7-Dimethyl-8-(D-ribityl)lumazine + 2 H2O + Orthophosphate (R04457, EC 2.5.1.78). Catalysed by 6,7-dimethyl-8-ribityllumazine synthase: ribE (V1501_03695).
- 6,7-Dimethyl-8-(D-ribityl)lumazine => Riboflavin. 2 6,7-Dimethyl-8-(D-ribityl)lumazine <=> Riboflavin + 5-Amino-6-(1-D-ribitylamino)uracil (R00066, EC 2.5.1.9). Catalysed by riboflavin synthase: ribE (V1501_03685).
- Adenylyl-[sulfur-carrier protein] => Thiocarboxy-[sulfur-carrier protein]. [Enzyme]-S-sulfanylcysteine + Adenylyl-[sulfur-carrier protein] + Reduced acceptor <=> AMP + Thiocarboxy-[sulfur-carrier protein] + [Enzyme]-cysteine + Acceptor (R07461, EC 2.8.1.4). Catalysed by tRNA uracil 4-sulfurtransferase: thiI (V1501_16510).
- 4-Amino-5-hydroxymethyl-2-methylpyrimidine diphosphate + 2-(2-Carboxy-4-methylthiazol-5-yl)ethyl phosphate => Thiamin monophosphate. 4-Amino-5-hydroxymethyl-2-methylpyrimidine diphosphate + 2-(2-Carboxy-4-methylthiazol-5-yl)ethyl phosphate <=> Thiamin monophosphate + Diphosphate + CO2 (R10712, EC 2.5.1.3). Catalysed by thiamine-phosphate pyrophosphorylase: thiE (V1501_12155).
- D-Fructose 6-phosphate => D-Mannose 6-phosphate. D-Mannose 6-phosphate <=> D-Fructose 6-phosphate (R00772, EC 5.3.1.8). Catalysed by mannose-6-phosphate isomerase: manA (V1501_10250).
- 7,8-Dihydroneopterin => 6-(Hydroxymethyl)-7,8-dihydropterin. 7,8-Dihydroneopterin <=> Glycolaldehyde + 6-(Hydroxymethyl)-7,8-dihydropterin (R03504, EC 4.1.2.25). Catalysed by 7,8-dihydroneopterin aldolase/epimerase/oxygenase: folB (V1501_00410).
- 6-(Hydroxymethyl)-7,8-dihydropterin => Dihydropteroate. 6-(Hydroxymethyl)-7,8-dihydropterin + 4-Aminobenzoate <=> Dihydropteroate + H2O (R03066, EC 2.5.1.15). Catalysed by dihydropteroate synthase: folP (V1501_00405).
- 6-Hydroxymethyl-7,8-dihydropterin diphosphate => Dihydropteroate. 6-Hydroxymethyl-7,8-dihydropterin diphosphate + 4-Aminobenzoate <=> Diphosphate + Dihydropteroate (R03067, EC 2.5.1.15). Catalysed by dihydropteroate synthase: folP.
- D-Glucose 1-phosphate => UDP-glucose. UTP + D-Glucose 1-phosphate <=> Diphosphate + UDP-glucose (R00289, EC 2.7.7.9). Catalysed by UTP--glucose-1-phosphate uridylyltransferase: galU (V1501_06160), galU (V1501_11335), galU (V1501_19330).
- UDP-glucose => UDP-glucuronate. UDP-glucose + H2O + 2 NAD+ <=> UDP-glucuronate + 2 NADH + 2 H+ (R00286, EC 1.1.1.22). Catalysed by UDPglucose 6-dehydrogenase: tuaD (V1501_06130).
- 2-Oxo-3-hydroxy-4-phosphobutanoate <=> O-Phospho-4-hydroxy-L-threonine. O-Phospho-4-hydroxy-L-threonine + 2-Oxoglutarate <=> 2-Oxo-3-hydroxy-4-phosphobutanoate + L-Glutamate (R05085, EC 2.6.1.52). Catalysed by phosphoserine aminotransferase: serC (V1501_05050).
- (2R)-O-Phospho-3-sulfolactate => (2R)-3-Sulfolactate. (2R)-O-Phospho-3-sulfolactate + H2O <=> (2R)-3-Sulfolactate + Orthophosphate (R05789, EC 3.1.3.71). Catalysed by 2-phosphosulfolactate phosphatase: V1501_11815.
- GTP => (8S)-3',8-Cyclo-7,8-dihydroguanosine 5'-triphosphate. GTP + S-Adenosyl-L-methionine + Reduced acceptor <=> (8S)-3',8-Cyclo-7,8-dihydroguanosine 5'-triphosphate + 5'-Deoxyadenosine + L-Methionine + Acceptor (R09394, EC 4.1.99.22). Catalysed by GTP 3',8-cyclase: moaA (V1501_05325).
- (8S)-3',8-Cyclo-7,8-dihydroguanosine 5'-triphosphate => Precursor Z. (8S)-3',8-Cyclo-7,8-dihydroguanosine 5'-triphosphate + H2O <=> Precursor Z + Diphosphate (R11372, EC 4.6.1.17). Catalysed by cyclic pyranopterin monophosphate synthase: moaC (V1501_01520).
- D-Ribose 5-phosphate + D-Glyceraldehyde 3-phosphate + L-Glutamine => Pyridoxal phosphate. D-Ribose 5-phosphate + D-Glyceraldehyde 3-phosphate + L-Glutamine <=> Pyridoxal phosphate + L-Glutamate + 3 H2O + Orthophosphate (R10089, EC 4.3.3.6). Catalysed by pyridoxal 5'-phosphate synthase pdxS subunit: pdxS (V1501_01115); pyridoxal 5'-phosphate synthase pdxT subunit: pdxT (V1501_01110).
- Chorismate => 4-Amino-4-deoxychorismate. Chorismate + L-Glutamine <=> 4-Amino-4-deoxychorismate + L-Glutamate (R01716, EC 2.6.1.85). Catalysed by para-aminobenzoate synthetase component II: V1501_17850; para-aminobenzoate synthetase / 4-amino-4-deoxychorismate lyase: pabB (V1501_17845).
- 4-Amino-4-deoxychorismate => 4-Aminobenzoate. 4-Amino-4-deoxychorismate <=> 4-Aminobenzoate + Pyruvate (R05553, EC 4.1.3.38). Catalysed by para-aminobenzoate synthetase / 4-amino-4-deoxychorismate lyase: pabB.
- Heme => Heme O. Heme + H2O + trans,trans-Farnesyl diphosphate <=> Heme O + Diphosphate (R07411, EC 2.5.1.141). Catalysed by heme o synthase: cyoE (V1501_06680).
- GTP => 7,8-Dihydroneopterin 3'-triphosphate. GTP + H2O <=> 7,8-Dihydroneopterin 3'-triphosphate + Formate (R00424, EC 3.5.4.16). Catalysed by GTP cyclohydrolase IA: folE (V1501_13775).
- 7,8-Dihydroneopterin 3'-triphosphate => 6-Pyruvoyltetrahydropterin. 7,8-Dihydroneopterin 3'-triphosphate <=> 6-Pyruvoyltetrahydropterin + Triphosphate (R04286, EC 4.2.3.12). Catalysed by 6-pyruvoyltetrahydropterin/6-carboxytetrahydropterin synthase: queD (V1501_09230).
- 4-Methyl-5-(2-phosphooxyethyl)thiazole + 4-Amino-5-hydroxymethyl-2-methylpyrimidine diphosphate => Thiamin monophosphate. 4-Amino-5-hydroxymethyl-2-methylpyrimidine diphosphate + 4-Methyl-5-(2-phosphooxyethyl)thiazole <=> Diphosphate + Thiamin monophosphate (R03223, EC 2.5.1.3). Catalysed by thiamine-phosphate pyrophosphorylase: thiE.
- 5-(2-Hydroxyethyl)-4-methylthiazole => 4-Methyl-5-(2-phosphooxyethyl)thiazole. ATP + 5-(2-Hydroxyethyl)-4-methylthiazole <=> ADP + 4-Methyl-5-(2-phosphooxyethyl)thiazole (R04448, EC 2.7.1.50). Catalysed by hydroxyethylthiazole kinase: thiM (V1501_12145).
- Pyridoxal <=> Pyridoxal phosphate. ATP + Pyridoxal <=> ADP + Pyridoxal phosphate (R00174, EC 2.7.1.35). Catalysed by pyridoxine kinase: pdxK (V1501_20690).
- L-Methionine => S-Adenosyl-L-methionine. Orthophosphate + Diphosphate + S-Adenosyl-L-methionine <=> ATP + L-Methionine + H2O (R00177, EC 2.5.1.6). Catalysed by S-adenosylmethionine synthetase: metK (V1501_16920).
- Cob(I)alamin => Cobamide coenzyme. ATP + Cob(I)alamin <=> Triphosphate + Cobamide coenzyme (R01492, EC 2.5.1.17). Catalysed by cob(I)alamin adenosyltransferase: cobO.
- Pyridoxine <=> Pyridoxine phosphate. ATP + Pyridoxine <=> ADP + Pyridoxine phosphate (R01909, EC 2.7.1.35). Catalysed by pyridoxine kinase: pdxK.

## Other genes on the map
- folK (V1501_00415): 2-amino-4-hydroxy-6-hydroxymethyldihydropteridine diphosphokinase [K00950; EC 2.7.6.3]

The pathway described above: Biosynthesis of cofactors - Paraperibacillus esterisolvens
KEGG pathway pest01240
Class: Pathway map

## Modules complete in this genome
- Adenine ribonucleotide biosynthesis, IMP => ADP,ATP (M00049)
- Pyrimidine ribonucleotide biosynthesis, UMP => UDP/UTP,CDP/CTP (M00052)
- NAD biosynthesis, aspartate => quinolinate => NAD (M00115)
- Menaquinone biosynthesis, chorismate (+ polyprenyl-PP) => menaquinol (M00116)
- Pantothenate biosynthesis, valine/L-aspartate => pantothenate (M00119)
- Coenzyme A biosynthesis, pantothenate => CoA (M00120)
- Cobalamin biosynthesis, cobyrinate a,c-diamide => cobalamin (M00122)
- Lipoic acid biosynthesis, animals and bacteria, octanoyl-ACP => dihydrolipoyl-H => dihydrolipoyl-E2 (M00883)
- Pyridoxal phosphate biosynthesis, R5P + glyceraldehyde-3P + glutamine => pyridoxal-P (M00916)
